BiGGr 562_33466: Transport, Outer Membrane Porin (part 2 of 2)
Organism: Escherichia coli (genome 562.33466)
268 reactions and 9 genes.
The model file names no subsystems; reactions are grouped by the subsystem or pathway that their identifiers have in BiGG, VMH, KEGG or MetaCyc, so a group may be only a fragment of its pathway.

- N-acetyl-D-glucosamine [extracellular space] ⇌ N-acetyl-D-glucosamine [periplasm]. N-Acetyl-D-glucosamine transport via diffusion (extracellular to periplasm), encoded by DIPFPMMO_02836 or DIPFPMMO_03553 or DIPFPMMO_04012 or DIPFPMMO_00323.
- L-methionine [extracellular space] ⇌ L-methionine [periplasm]. L-methionine transport via diffusion (extracellular to periplasm), encoded by DIPFPMMO_02836 or DIPFPMMO_03553 or DIPFPMMO_04012 or DIPFPMMO_00323.
- D-mannitol [extracellular space] ⇌ D-mannitol [periplasm]. mannitol transport via diffusion (extracellular to periplasm), encoded by DIPFPMMO_04012 or DIPFPMMO_00323 or DIPFPMMO_02836 or DIPFPMMO_03553.
- D-glucopyranose 6-phosphate(2-) [extracellular space] ⇌ D-glucopyranose 6-phosphate(2-) [periplasm]. glucose 6-phosphate transport via diffusion (extracellular to periplasm), encoded by DIPFPMMO_02836 or DIPFPMMO_03553 or DIPFPMMO_04012 or DIPFPMMO_00323.
- sodium(1+) [extracellular space] ⇌ sodium(1+) [periplasm]. sodium transport via diffusion (extracellular to periplasm), encoded by DIPFPMMO_02836 or DIPFPMMO_03553 or DIPFPMMO_04012 or DIPFPMMO_00323.
- molybdate [extracellular space] ⇌ molybdate [periplasm]. molybdate transport via diffusion (extracellular to periplasm), encoded by DIPFPMMO_02836 or DIPFPMMO_03553 or DIPFPMMO_04012 or DIPFPMMO_00323.
- nickel(2+) [extracellular space] ⇌ nickel(2+) [periplasm]. nickel transport via diffusion (extracellular to periplasm), encoded by DIPFPMMO_02836 or DIPFPMMO_03553 or DIPFPMMO_04012 or DIPFPMMO_00323.
- nicotinate [extracellular space] ⇌ nicotinate [periplasm]. Nicotinic acid transport via diffusion (extracellular to periplasm), encoded by DIPFPMMO_02836 or DIPFPMMO_03553 or DIPFPMMO_04012 or DIPFPMMO_00323.
- ammonium [extracellular space] ⇌ ammonium [periplasm]. ammonia transport via diffusion (extracellular to periplasm), encoded by DIPFPMMO_04012 or DIPFPMMO_00323 or DIPFPMMO_02836 or DIPFPMMO_03553.
- hydrogen peroxide [extracellular space] ⇌ hydrogen peroxide [periplasm]. hydrogen peroxide transport via diffusion (external), encoded by DIPFPMMO_02836 or DIPFPMMO_03553 or DIPFPMMO_04012 or DIPFPMMO_00323.
- adenine [extracellular space] ⇌ adenine [periplasm]. adenine transport via diffusion (extracellular to periplasm), encoded by DIPFPMMO_02836 or DIPFPMMO_03553 or DIPFPMMO_04012 or DIPFPMMO_00323.
- arsenite(3-) [extracellular space] ⇌ arsenite(3-) [periplasm]. arsenite transport via diffusion (extracellular to periplasm), encoded by DIPFPMMO_02836 or DIPFPMMO_03553 or DIPFPMMO_04012 or DIPFPMMO_00323.
- agmatinium(2+) [extracellular space] ⇌ agmatinium(2+) [periplasm]. agmatine transport via diffusion (extracellular to periplasm), encoded by DIPFPMMO_02836 or DIPFPMMO_03553 or DIPFPMMO_04012 or DIPFPMMO_00323.
- L-alanine [extracellular space] ⇌ L-alanine [periplasm]. L-alanine transport via diffusion (extracellular to periplasm), encoded by DIPFPMMO_02836 or DIPFPMMO_04012 or DIPFPMMO_00323 or DIPFPMMO_03553.
- beta-alanine [extracellular space] ⇌ beta-alanine [periplasm]. beta-alanine transport via diffusion (extracellular to periplasm), encoded by DIPFPMMO_02836 or DIPFPMMO_03553 or DIPFPMMO_04012 or DIPFPMMO_00323.
- D-alanine [extracellular space] ⇌ D-alanine [periplasm]. D-Alanine transport via diffusion (extracellular to periplasm), encoded by DIPFPMMO_02836 or DIPFPMMO_03553 or DIPFPMMO_04012 or DIPFPMMO_00323.
- 2-(alpha-D-mannosyl)-D-glycerate [extracellular space] ⇌ 2-(alpha-D-mannosyl)-D-glycerate [periplasm]. 2-O-alpha-mannosyl-D-glycerate transport via diffusion (extracellular to periplasm), encoded by DIPFPMMO_02836 or DIPFPMMO_03553 or DIPFPMMO_04012 or DIPFPMMO_00323.
- adenosine 5'-monophosphate(2-) [extracellular space] ⇌ adenosine 5'-monophosphate(2-) [periplasm]. AMP transport via diffusion (extracellular to periplasm), encoded by DIPFPMMO_00323 or DIPFPMMO_02836 or DIPFPMMO_03553 or DIPFPMMO_04012.
- D-fructofuranuronate [extracellular space] ⇌ D-fructofuranuronate [periplasm]. D-fructuronate transport via diffusion (extracellular), encoded by DIPFPMMO_02836 or DIPFPMMO_03553 or DIPFPMMO_04012 or DIPFPMMO_00323.
- aldehydo-L-arabinose [extracellular space] ⇌ aldehydo-L-arabinose [periplasm]. L-arabinose transport via diffusion (extracellular to periplasm), encoded by DIPFPMMO_02836 or DIPFPMMO_03553 or DIPFPMMO_04012 or DIPFPMMO_00323.
- L-argininium(1+) [extracellular space] ⇌ L-argininium(1+) [periplasm]. L-arginine transport via diffusion (extracellular to periplasm), encoded by DIPFPMMO_02836 or DIPFPMMO_03553 or DIPFPMMO_04012 or DIPFPMMO_00323.
- L-ascorbic acid [extracellular space] ⇌ L-ascorbic acid [periplasm]. L-ascorbate transport via diffusion (extracellular to periplasm), encoded by DIPFPMMO_02836 or DIPFPMMO_03553 or DIPFPMMO_04012 or DIPFPMMO_00323.
- D-glycerate [extracellular space] ⇌ D-glycerate [periplasm]. D-glycerate transport via diffusion (extracellular to periplasm), encoded by DIPFPMMO_02836 or DIPFPMMO_03553 or DIPFPMMO_04012 or DIPFPMMO_00323.
- butyrate [extracellular space] ⇌ butyrate [periplasm]. Butyrate transport via diffusion (extracellular to periplasm), encoded by DIPFPMMO_02836 or DIPFPMMO_03553 or DIPFPMMO_04012 or DIPFPMMO_00323.
- choline [extracellular space] ⇌ choline [periplasm]. choline transport via diffusion (extracellular to periplasm), encoded by DIPFPMMO_02836 or DIPFPMMO_03553 or DIPFPMMO_04012 or DIPFPMMO_00323.
- S-methyl-L-methionine [extracellular space] ⇌ S-methyl-L-methionine [periplasm]. S-methyl-L-methionine transport via diffusion (extracellular to periplasm), encoded by DIPFPMMO_02836 or DIPFPMMO_03553 or DIPFPMMO_04012 or DIPFPMMO_00323.
- iron(3+) [extracellular space] ⇌ iron(3+) [periplasm]. iron (III) transport via diffusion (extracellular to periplasm), encoded by DIPFPMMO_02836 or DIPFPMMO_03553 or DIPFPMMO_04012 or DIPFPMMO_00323.
- magnesium(2+) [extracellular space] ⇌ magnesium(2+) [periplasm]. magnesium (Mg+2) transport via diffusion (extracellular to periplasm), encoded by DIPFPMMO_02836 or DIPFPMMO_03553 or DIPFPMMO_04012 or DIPFPMMO_00323.
- zinc(2+) [extracellular space] ⇌ zinc(2+) [periplasm]. zinc (Zn+2) transport via diffusion (extracellular to periplasm), encoded by DIPFPMMO_02836 or DIPFPMMO_03553 or DIPFPMMO_04012 or DIPFPMMO_00323.
- cadmium(2+) [extracellular space] ⇌ cadmium(2+) [periplasm]. cadmium (Cd+2) transport via diffusion (extracellular to periplasm), encoded by DIPFPMMO_02836 or DIPFPMMO_03553 or DIPFPMMO_04012 or DIPFPMMO_00323.
- CO2 [extracellular space] ⇌ CO2 [periplasm]. CO2 transport via diffusion (extracellular to periplasm), encoded by DIPFPMMO_02836 or DIPFPMMO_03553 or DIPFPMMO_04012 or DIPFPMMO_00323.
- (R)-carnitine [extracellular space] ⇌ (R)-carnitine [periplasm]. L-carnitine transport via diffusion (extracellular to periplasm), encoded by DIPFPMMO_02836 or DIPFPMMO_03553 or DIPFPMMO_04012 or DIPFPMMO_00323.
- cobalt(2+) [extracellular space] ⇌ cobalt(2+) [periplasm]. cobalt (Co+2) transport via diffusion (extracellular to periplasm), encoded by DIPFPMMO_02836 or DIPFPMMO_03553 or DIPFPMMO_04012 or DIPFPMMO_00323.
- 2'-deoxyinosine [extracellular space] ⇌ 2'-deoxyinosine [periplasm]. deoxyinosine transport via diffusion (extracellular to periplasm), encoded by DIPFPMMO_02836 or DIPFPMMO_03553 or DIPFPMMO_04012 or DIPFPMMO_00323.
- 2'-deoxyinosine 5'-phosphate(2-) [extracellular space] ⇌ 2'-deoxyinosine 5'-phosphate(2-) [periplasm]. dIMP transport via diffusion (extracellular to periplasm), encoded by DIPFPMMO_02836 or DIPFPMMO_03553 or DIPFPMMO_04012 or DIPFPMMO_00323.
- dimethyl sulfide [extracellular space] ⇌ dimethyl sulfide [periplasm]. Dimethyl sulfide transport via diffusion (extracellular to periplasm), encoded by DIPFPMMO_02836 or DIPFPMMO_03553 or DIPFPMMO_04012 or DIPFPMMO_00323.
- cytosine [extracellular space] ⇌ cytosine [periplasm]. cytosine transport via diffusion (extracellular to periplasm), encoded by DIPFPMMO_02836 or DIPFPMMO_03553 or DIPFPMMO_04012 or DIPFPMMO_00323.
- cyanate [extracellular space] ⇌ cyanate [periplasm]. Cyanate transport via diffusion (extracellular to periplasm), encoded by DIPFPMMO_00323 or DIPFPMMO_02836 or DIPFPMMO_03553 or DIPFPMMO_04012.
- mercury(2+) [extracellular space] ⇌ mercury(2+) [periplasm]. mercury (Hg+2) transport via diffusion (extracellular to periplasm), encoded by DIPFPMMO_02836 or DIPFPMMO_03553 or DIPFPMMO_04012 or DIPFPMMO_00323.
- xanthosine [extracellular space] ⇌ xanthosine [periplasm]. xanthosine transport via diffusion (extracellular to periplasm), encoded by DIPFPMMO_02836 or DIPFPMMO_03553 or DIPFPMMO_04012 or DIPFPMMO_00323.
- L-cysteine zwitterion [extracellular space] ⇌ L-cysteine zwitterion [periplasm]. L-cysteine transport via diffusion (extracellular to periplasm), encoded by DIPFPMMO_02836 or DIPFPMMO_03553 or DIPFPMMO_04012 or DIPFPMMO_00323.
- cytidine [extracellular space] ⇌ cytidine [periplasm]. cytidine transport via diffusion (extracellular to periplasm), encoded by DIPFPMMO_02836 or DIPFPMMO_03553 or DIPFPMMO_04012 or DIPFPMMO_00323.
- dihydroxyacetone [extracellular space] ⇌ dihydroxyacetone [periplasm]. Dihydroxyacetone transport via diffusion (extracellular to periplasm), encoded by DIPFPMMO_02836 or DIPFPMMO_03553 or DIPFPMMO_04012 or DIPFPMMO_00323.
- ethanol [extracellular space] ⇌ ethanol [periplasm]. ethanol transport via diffusion (extracellular to periplasm), encoded by DIPFPMMO_02836 or DIPFPMMO_03553 or DIPFPMMO_04012 or DIPFPMMO_00323.
- decanoate [extracellular space] ⇌ decanoate [periplasm]. Decanoate transport via diffusion (extracellular to periplasm), encoded by DIPFPMMO_02836 or DIPFPMMO_03553 or DIPFPMMO_04012 or DIPFPMMO_00323.
- acetoacetate [extracellular space] ⇌ acetoacetate [periplasm]. acetoacetate transport via diffusion (extracellular to periplasm), encoded by DIPFPMMO_02836 or DIPFPMMO_03553 or DIPFPMMO_04012 or DIPFPMMO_00323.
- 2'-deoxyguanosine [extracellular space] ⇌ 2'-deoxyguanosine [periplasm]. deoxyguanosine transport via diffusion (extracellular to periplasm), encoded by DIPFPMMO_02836 or DIPFPMMO_03553 or DIPFPMMO_04012 or DIPFPMMO_00323.
- hydrogen sulfide [extracellular space] ⇌ hydrogen sulfide [periplasm]. h2s transport via diffusion (extracellular to periplasm), encoded by DIPFPMMO_04012 or DIPFPMMO_00323 or DIPFPMMO_02836 or DIPFPMMO_03553.
- tyraminium [extracellular space] ⇌ tyraminium [periplasm]. tyramine transport via diffusion (extracellular to periplasm), encoded by DIPFPMMO_02836 or DIPFPMMO_03553 or DIPFPMMO_04012 or DIPFPMMO_00323.
- cytidine 5'-monophosphate(2-) [extracellular space] ⇌ cytidine 5'-monophosphate(2-) [periplasm]. CMP transport via diffusion (extracellular to periplasm), encoded by DIPFPMMO_02836 or DIPFPMMO_03553 or DIPFPMMO_04012 or DIPFPMMO_00323.
- dUMP(2-) [extracellular space] ⇌ dUMP(2-) [periplasm]. dUMP transport via diffusion (extracellular to periplasm), encoded by DIPFPMMO_02836 or DIPFPMMO_03553 or DIPFPMMO_04012 or DIPFPMMO_00323.
- 5'-xanthylate(2-) [extracellular space] ⇌ 5'-xanthylate(2-) [periplasm]. XMP transport via diffusion (extracellular to periplasm), encoded by DIPFPMMO_02836 or DIPFPMMO_03553 or DIPFPMMO_04012 or DIPFPMMO_00323.
- formaldehyde [extracellular space] ⇌ formaldehyde [periplasm]. formaldehyde transport via diffusion (extracellular to periplasm), encoded by DIPFPMMO_02836 or DIPFPMMO_03553 or DIPFPMMO_04012 or DIPFPMMO_00323.
- copper(2+) [extracellular space] ⇌ copper(2+) [periplasm]. copper (Cu+2) transport via diffusion (extracellular to periplasm), encoded by DIPFPMMO_04012 or DIPFPMMO_00323 or DIPFPMMO_02836 or DIPFPMMO_03553.
- chloride [extracellular space] ⇌ chloride [periplasm]. chloride (Cl-1) transport via diffusion (extracellular to periplasm), encoded by DIPFPMMO_02836 or DIPFPMMO_03553 or DIPFPMMO_04012 or DIPFPMMO_00323.
- D-cysteine zwitterion [extracellular space] ⇌ D-cysteine zwitterion [periplasm]. D-cysteine transport via diffusion (extracellular to periplasm), encoded by DIPFPMMO_02836 or DIPFPMMO_03553 or DIPFPMMO_04012 or DIPFPMMO_00323.
- guanosine 5'-monophosphate(2-) [extracellular space] ⇌ guanosine 5'-monophosphate(2-) [periplasm]. GMP transport via diffusion (extracellular to periplasm), encoded by DIPFPMMO_00323 or DIPFPMMO_02836 or DIPFPMMO_03553 or DIPFPMMO_04012.
- IMP(2-) [extracellular space] ⇌ IMP(2-) [periplasm]. IMP transport via diffusion (extracellular to periplasm), encoded by DIPFPMMO_02836 or DIPFPMMO_03553 or DIPFPMMO_04012 or DIPFPMMO_00323.
- 1-(sn-glycero-3-O-phosphonato)-1D-myo-inositol [extracellular space] ⇌ 1-(sn-glycero-3-O-phosphonato)-1D-myo-inositol [periplasm]. glycero-3-phospho-1-inositol transport via diffusion (extracellular to periplasm), encoded by DIPFPMMO_02836 or DIPFPMMO_03553 or DIPFPMMO_04012 or DIPFPMMO_00323.
- sn-glycero-3-phosphoglycerol(1-) [extracellular space] ⇌ sn-glycero-3-phosphoglycerol(1-) [periplasm]. glycerophoglycerol transport via diffusion (extracellular to periplasm), encoded by DIPFPMMO_02836 or DIPFPMMO_03553 or DIPFPMMO_04012 or DIPFPMMO_00323.
- glycerophosphatidylethanolamine [extracellular space] ⇌ glycerophosphatidylethanolamine [periplasm]. glycero-3-phosphoethanolamine transport via diffusion (extracellular to periplasm), encoded by DIPFPMMO_03553 or DIPFPMMO_04012 or DIPFPMMO_00323 or DIPFPMMO_02836.
- choline alfoscerate [extracellular space] ⇌ choline alfoscerate [periplasm]. glycero-3-phosphocholine transport via diffusion (extracellular to periplasm), encoded by DIPFPMMO_02836 or DIPFPMMO_03553 or DIPFPMMO_04012 or DIPFPMMO_00323.
- uridine 5'-monophosphate(2-) [extracellular space] ⇌ uridine 5'-monophosphate(2-) [periplasm]. UMP transport via diffusion (extracellular to periplasm), encoded by DIPFPMMO_03553 or DIPFPMMO_04012 or DIPFPMMO_00323 or DIPFPMMO_02836.
- D-glucopyranose 1-phosphate(2-) [extracellular space] ⇌ D-glucopyranose 1-phosphate(2-) [periplasm]. D-glucose 1-phosphate transport via diffusion, encoded by DIPFPMMO_02836 or DIPFPMMO_03553 or DIPFPMMO_04012 or DIPFPMMO_00323.
- shikimate [extracellular space] ⇌ shikimate [periplasm]. shikimate transport via diffusion (extracellular to periplasm), encoded by DIPFPMMO_02836 or DIPFPMMO_03553 or DIPFPMMO_04012 or DIPFPMMO_00323.
- manganese(2+) [extracellular space] ⇌ manganese(2+) [periplasm]. Manganese (Mn+2) transport via diffusion (extracellular to periplasm), encoded by DIPFPMMO_02836 or DIPFPMMO_03553 or DIPFPMMO_04012 or DIPFPMMO_00323.
- alpha-D-galactose 1-phosphate(2-) [extracellular space] ⇌ alpha-D-galactose 1-phosphate(2-) [periplasm]. D-galactose 1-phosphate transport via diffusion (extracellular to periplasm), encoded by DIPFPMMO_02836 or DIPFPMMO_03553 or DIPFPMMO_04012 or DIPFPMMO_00323.
- superoxide [extracellular space] ⇌ superoxide [periplasm]. superoxide anion transport via diffusion (extracellular to periplasm), encoded by DIPFPMMO_04012 or DIPFPMMO_00323 or DIPFPMMO_02836 or DIPFPMMO_03553.
- L-homoserine [extracellular space] ⇌ L-homoserine [periplasm]. L-homoserine transport via diffusion (extracellular to periplasm), encoded by DIPFPMMO_02836 or DIPFPMMO_03553 or DIPFPMMO_04012 or DIPFPMMO_00323.
- sulfur dioxide [extracellular space] ⇌ sulfur dioxide [periplasm]. SO2 transport via diffusion (extracellular to periplasm), encoded by DIPFPMMO_02836 or DIPFPMMO_03553 or DIPFPMMO_04012 or DIPFPMMO_00323.
- 2'-deoxyadenosine 5'-monophosphate(2-) [extracellular space] ⇌ 2'-deoxyadenosine 5'-monophosphate(2-) [periplasm]. dAMP transport via diffusion (extracellular to periplasm), encoded by DIPFPMMO_02836 or DIPFPMMO_03553 or DIPFPMMO_04012 or DIPFPMMO_00323.
- 2'-deoxycytosine 5'-monophosphate(2-) [extracellular space] ⇌ 2'-deoxycytosine 5'-monophosphate(2-) [periplasm]. dCMP transport via diffusion (extracellular to periplasm), encoded by DIPFPMMO_02836 or DIPFPMMO_03553 or DIPFPMMO_04012 or DIPFPMMO_00323.
- 2'-deoxyguanosine 5'-monophosphate(2-) [extracellular space] ⇌ 2'-deoxyguanosine 5'-monophosphate(2-) [periplasm]. dGMP transport via diffusion (extracellular to periplasm), encoded by DIPFPMMO_02836 or DIPFPMMO_03553 or DIPFPMMO_04012 or DIPFPMMO_00323.
- dTMP(2-) [extracellular space] ⇌ dTMP(2-) [periplasm]. dTMP transport via diffusion (extracellular to periplasm), encoded by DIPFPMMO_02836 or DIPFPMMO_03553 or DIPFPMMO_04012 or DIPFPMMO_00323.
- O-acetyl-L-serine [extracellular space] ⇌ O-acetyl-L-serine [periplasm]. O-Acetyl-L-serine transport via diffusion (extracellular to periplasm), encoded by DIPFPMMO_04012 or DIPFPMMO_00323 or DIPFPMMO_02836 or DIPFPMMO_03553.
- D-alanyl-D-alanine zwitterion [extracellular space] ⇌ D-alanyl-D-alanine zwitterion [periplasm]. D-alanyl-D-alanine (DalaDala) transport via diffusion (extracellular to periplasm), encoded by DIPFPMMO_02836 or DIPFPMMO_03553 or DIPFPMMO_04012 or DIPFPMMO_00323.
- (S)-malate(2-) [extracellular space] ⇌ (S)-malate(2-) [periplasm]. Malate transport via diffusion (extracellular to periplasm), encoded by DIPFPMMO_02836 or DIPFPMMO_03553 or DIPFPMMO_04012 or DIPFPMMO_00323.
- nitrate [extracellular space] ⇌ nitrate [periplasm]. nitrate transport via diffusion (extracellular to periplasm), encoded by DIPFPMMO_04012 or DIPFPMMO_02836 or DIPFPMMO_03553 or DIPFPMMO_00323.
- D-ribofuranose [extracellular space] ⇌ D-ribofuranose [periplasm]. ribose transport via diffusion (extracellular to periplasm), encoded by DIPFPMMO_02836 or DIPFPMMO_03553 or DIPFPMMO_04012 or DIPFPMMO_00323.
- thiamine(1+) [extracellular space] ⇌ thiamine(1+) [periplasm]. Thiamine transport via diffusion (extracellular to periplasm), encoded by DIPFPMMO_02836 or DIPFPMMO_03553 or DIPFPMMO_04012 or DIPFPMMO_00323.
- L-xylulose [extracellular space] ⇌ L-xylulose [periplasm]. L-xylulose transport via diffusion (extracellular to periplasm), encoded by DIPFPMMO_02836 or DIPFPMMO_03553 or DIPFPMMO_04012 or DIPFPMMO_00323.
- aldehydo-D-allose [extracellular space] ⇌ aldehydo-D-allose [periplasm]. Allose transport via diffusion (extracellular to periplasm), encoded by DIPFPMMO_03553 or DIPFPMMO_02836 or DIPFPMMO_04012 or DIPFPMMO_00323.
- 3,4-dihydroxyphenylacetaldehyde [extracellular space] ⇌ 3,4-dihydroxyphenylacetaldehyde [periplasm]. dihydroxyphenylacetaldehyde transport via diffusion (extracellular to periplasm), encoded by DIPFPMMO_02836 or DIPFPMMO_03553 or DIPFPMMO_04012 or DIPFPMMO_00323.
- L-proline [extracellular space] ⇌ L-proline [periplasm]. L-proline transport via diffusion (extracellular to periplasm), encoded by DIPFPMMO_04012 or DIPFPMMO_00323 or DIPFPMMO_02836 or DIPFPMMO_03553.
- guanosine [extracellular space] ⇌ guanosine [periplasm]. guanosine transport via diffusion (extracellular to periplasm), encoded by DIPFPMMO_02836 or DIPFPMMO_03553 or DIPFPMMO_04012 or DIPFPMMO_00323.
- D-glucitol [extracellular space] ⇌ D-glucitol [periplasm]. D-sorbitol transport via diffusion (extracellular to periplasm), encoded by DIPFPMMO_02836 or DIPFPMMO_03553 or DIPFPMMO_04012 or DIPFPMMO_00323.
- formate [extracellular space] ⇌ formate [periplasm]. formate transport via diffusion (extracellular to periplasm), encoded by DIPFPMMO_02836 or DIPFPMMO_03553 or DIPFPMMO_04012 or DIPFPMMO_00323.
- 2-oxoglutarate(2-) [extracellular space] ⇌ 2-oxoglutarate(2-) [periplasm]. alpha-ketoglutarate transport via diffusion (extracellular to periplasm), encoded by DIPFPMMO_02836 or DIPFPMMO_03553 or DIPFPMMO_04012 or DIPFPMMO_00323.
- 1-(5-hydroxy-2-oxo-2,3-dihydroimidazol-4-yl)urea [extracellular space] ⇌ 1-(5-hydroxy-2-oxo-2,3-dihydroimidazol-4-yl)urea [periplasm]. allantoin transport via diffusion (extracellular to periplasm), encoded by DIPFPMMO_02836 or DIPFPMMO_03553 or DIPFPMMO_04012 or DIPFPMMO_00323.
- L-asparagine [extracellular space] ⇌ L-asparagine [periplasm]. L-asparagine transport via diffusion (extracellular to periplasm), encoded by DIPFPMMO_02836 or DIPFPMMO_03553 or DIPFPMMO_04012 or DIPFPMMO_00323.
- propanal [extracellular space] ⇌ propanal [periplasm]. propanal transport via diffusion (extracellular to periplasm), encoded by DIPFPMMO_02836 or DIPFPMMO_03553 or DIPFPMMO_04012 or DIPFPMMO_00323.
- calcium(2+) [extracellular space] ⇌ calcium(2+) [periplasm]. calcium (Ca+2) transport via diffusion (extracellular to periplasm) (EC 3.6.3.8), encoded by DIPFPMMO_02836 or DIPFPMMO_03553 or DIPFPMMO_04012 or DIPFPMMO_00323.
- copper(1+) [extracellular space] ⇌ copper(1+) [periplasm]. copper (Cu+1) transport via diffusion (extracellular to periplasm), encoded by DIPFPMMO_02836 or DIPFPMMO_03553 or DIPFPMMO_04012 or DIPFPMMO_00323.
- (R)-propane-1,2-diol [extracellular space] ⇌ (R)-propane-1,2-diol [periplasm]. (R)-Propane-1,2-diol transport via diffusion (extracellular to periplasm), encoded by DIPFPMMO_02836 or DIPFPMMO_03553 or DIPFPMMO_04012 or DIPFPMMO_00323.
- L-prolinylglycine zwitterion [extracellular space] ⇌ L-prolinylglycine zwitterion [periplasm]. L-Prolinylglycine transport via diffusion (extracellular to periplasm), encoded by DIPFPMMO_02836 or DIPFPMMO_03553 or DIPFPMMO_04012 or DIPFPMMO_00323.
- beta-D-fructofuranose 6-phosphate(2-) [extracellular space] ⇌ beta-D-fructofuranose 6-phosphate(2-) [periplasm]. fructose 6-phosphate transport via diffusion (extracellular to periplasm), encoded by DIPFPMMO_02836 or DIPFPMMO_03553 or DIPFPMMO_04012 or DIPFPMMO_00323.
- alpha-D-glucosamine 6-phosphate(1-) [extracellular space] ⇌ alpha-D-glucosamine 6-phosphate(1-) [periplasm]. D-glucosamine 6-phosphate transport via diffusion (extracellular to periplasm), encoded by DIPFPMMO_02836 or DIPFPMMO_03553 or DIPFPMMO_04012 or DIPFPMMO_00323.
- L-cysteinylglycine zwitterion [extracellular space] ⇌ L-cysteinylglycine zwitterion [periplasm]. L-Cysteinylglycine transport via diffusion (extracellular to periplasm), encoded by DIPFPMMO_02836 or DIPFPMMO_03553 or DIPFPMMO_04012 or DIPFPMMO_00323.
- glutathione disulfide(2-) [extracellular space] ⇌ glutathione disulfide(2-) [periplasm]. glutathione (ox) transport via diffusion (extracellular to periplasm), encoded by DIPFPMMO_02836 or DIPFPMMO_03553 or DIPFPMMO_04012 or DIPFPMMO_00323.
- glutathionate(1-) [extracellular space] ⇌ glutathionate(1-) [periplasm]. glutathione transport via diffusion (extracellular to periplasm), encoded by DIPFPMMO_02836 or DIPFPMMO_03553 or DIPFPMMO_04012 or DIPFPMMO_00323.
- L-galactonate [extracellular space] ⇌ L-galactonate [periplasm]. L-galactonate transport via diffusion (extracellular to periplasm), encoded by DIPFPMMO_00323 or DIPFPMMO_04012 or DIPFPMMO_03553 or DIPFPMMO_02836.
- (R)-malate(2-) [extracellular space] ⇌ (R)-malate(2-) [periplasm]. D-Malate transport via diffusion (extracellular to periplasm), encoded by DIPFPMMO_04012 or DIPFPMMO_00323 or DIPFPMMO_02836 or DIPFPMMO_03553.
- orotate [extracellular space] ⇌ orotate [periplasm]. Orotate transport via diffusion (extracellular to periplasm), encoded by DIPFPMMO_04012 or DIPFPMMO_03553 or DIPFPMMO_00323 or DIPFPMMO_02836.
- 5-dehydro-D-gluconate [extracellular space] ⇌ 5-dehydro-D-gluconate [periplasm]. 5-Dehydro-D-gluconate transport via diffusion (extracellular to periplasm), encoded by DIPFPMMO_04012 or DIPFPMMO_02836 or DIPFPMMO_03553 or DIPFPMMO_00323.
- tungstate [extracellular space] ⇌ tungstate [periplasm]. tungstate transport via diffusion (extracellular to periplasm), encoded by DIPFPMMO_03553 or DIPFPMMO_00323 or DIPFPMMO_04012 or DIPFPMMO_02836.
- S-methyl-5-thio-D-ribofuranose [extracellular space] ⇌ S-methyl-5-thio-D-ribofuranose [periplasm]. 5-Methylthio-D-ribose transport via proton diffusion (extracellular to periplasm), encoded by DIPFPMMO_04012 or DIPFPMMO_03553 or DIPFPMMO_00323 or DIPFPMMO_02836.
- propionate [extracellular space] ⇌ propionate [periplasm]. propionate transport via diffusion, encoded by DIPFPMMO_02836 or DIPFPMMO_04012 or DIPFPMMO_03553 or DIPFPMMO_00323.
- psicosyllysine(1+) [extracellular space] ⇌ psicosyllysine(1+) [periplasm]. psicoselysine transporter via diffusion (extracellular), encoded by DIPFPMMO_03553 or DIPFPMMO_00323 or DIPFPMMO_04012 or DIPFPMMO_02836.
- thymine [extracellular space] ⇌ thymine [periplasm]. thymine transport via diffusion (extracellular to periplasm), encoded by DIPFPMMO_02836 or DIPFPMMO_04012 or DIPFPMMO_00323 or DIPFPMMO_03553.
- L-alanyl-D-glutamate(1-) [extracellular space] ⇌ L-alanyl-D-glutamate(1-) [periplasm]. L-alanyl-D-glutamate transport via diffusion (extracellular to periplasm), encoded by DIPFPMMO_00323 or DIPFPMMO_04012 or DIPFPMMO_02836 or DIPFPMMO_03553.
- 3-hydroxypropionate [extracellular space] ⇌ 3-hydroxypropionate [periplasm]. 3-hydroxypropionate transport via diffusion (extracellular to periplasm), encoded by DIPFPMMO_04012 or DIPFPMMO_03553 or DIPFPMMO_00323 or DIPFPMMO_02836.
- minocycline zwitterion [extracellular space] ⇌ minocycline zwitterion [periplasm]. Minocycline transport via diffusion (extracellular to periplasm), encoded by DIPFPMMO_04012 or DIPFPMMO_02836 or DIPFPMMO_03553 or DIPFPMMO_00323.
- doxorubicin [extracellular space] ⇌ doxorubicin [periplasm]. Doxorubicin transport via diffusion (extracellular to periplasm), encoded by DIPFPMMO_03553 or DIPFPMMO_00323 or DIPFPMMO_04012 or DIPFPMMO_02836.
- selenate [extracellular space] ⇌ selenate [periplasm]. selenate transport via diffusion (extracellular to periplasm), encoded by DIPFPMMO_04012 or DIPFPMMO_03553 or DIPFPMMO_00323 or DIPFPMMO_02836.
- methanol [extracellular space] ⇌ methanol [periplasm]. Methanol transport via diffusion (extracellular to periplasm), encoded by DIPFPMMO_03553 or DIPFPMMO_04012 or DIPFPMMO_00323 or DIPFPMMO_02836.
- tetracycline zwitterion [extracellular space] ⇌ tetracycline zwitterion [periplasm]. Tetracycline transport via diffusion (extracellular to periplasm), encoded by DIPFPMMO_03553 or DIPFPMMO_02836 or DIPFPMMO_04012 or DIPFPMMO_00323.
- chloramphenicol [extracellular space] ⇌ chloramphenicol [periplasm]. Chloramphenicol transport via diffusion (extracellular to periplasm), encoded by DIPFPMMO_00323 or DIPFPMMO_03553 or DIPFPMMO_04012 or DIPFPMMO_02836.
- L-alanyl-L-glutamate(1-) [extracellular space] ⇌ L-alanyl-L-glutamate(1-) [periplasm]. L-alanyl-L-glutamate transport via diffusion (extracellular to periplasm), encoded by DIPFPMMO_04012 or DIPFPMMO_02836 or DIPFPMMO_03553 or DIPFPMMO_00323.
- selenite(2-) [extracellular space] ⇌ selenite(2-) [periplasm]. selenite transport via diffusion (extracellular to periplasm), encoded by DIPFPMMO_04012 or DIPFPMMO_03553 or DIPFPMMO_00323 or DIPFPMMO_02836.
- D-tartrate(2-) [extracellular space] ⇌ D-tartrate(2-) [periplasm]. D-tartrate transport via diffusion (extracellular to periplasm), encoded by DIPFPMMO_04012 or DIPFPMMO_00323 or DIPFPMMO_02836 or DIPFPMMO_03553.
- biotinate [extracellular space] ⇌ biotinate [periplasm]. Biotin transport via diffusion (extracellular to periplasm), encoded by DIPFPMMO_00323 or DIPFPMMO_04012 or DIPFPMMO_02836 or DIPFPMMO_03553.
- hydroquinone O-beta-D-glucopyranoside [extracellular space] → hydroquinone O-beta-D-glucopyranoside [periplasm]. arbutin transport via diffusion (extracellular to periplasm), encoded by DIPFPMMO_00323 or DIPFPMMO_03553 or DIPFPMMO_04012 or DIPFPMMO_02836.
- pyridoxal [extracellular space] ⇌ pyridoxal [periplasm]. pyridoxal transport via diffusion (extracellular), encoded by DIPFPMMO_00323 or DIPFPMMO_03553 or DIPFPMMO_04012 or DIPFPMMO_02836.
- pyridoxine [extracellular space] ⇌ pyridoxine [periplasm]. pyridoxine transport via diffusion (extracellular), encoded by DIPFPMMO_00323 or DIPFPMMO_03553 or DIPFPMMO_04012 or DIPFPMMO_02836.
- D-xylonate [extracellular space] ⇌ D-xylonate [periplasm]. D-xylonate transport via diffusion (extracellular), encoded by DIPFPMMO_04012 or DIPFPMMO_03553 or DIPFPMMO_00323.
- pyridoxaminium(1+) [extracellular space] ⇌ pyridoxaminium(1+) [periplasm]. pyridoxamine transport via diffusion (extracellular), encoded by DIPFPMMO_00323 or DIPFPMMO_03553 or DIPFPMMO_04012 or DIPFPMMO_02836.
- pseudouridine [extracellular space] ⇌ pseudouridine [periplasm]. Pseudouridine transport via diffusion (extracellular to periplasm), encoded by DIPFPMMO_03553 or DIPFPMMO_04012 or DIPFPMMO_00323 or DIPFPMMO_02836.
- N,N'-diacetylchitobiose [extracellular space] ⇌ N,N'-diacetylchitobiose [periplasm]. chitobiose transport via diffusion (extracellular to periplasm), encoded by DIPFPMMO_00323 or DIPFPMMO_03553 or DIPFPMMO_04012 or DIPFPMMO_02836 or DIPFPMMO_03296.
- (S)-carnitine [extracellular space] ⇌ (S)-carnitine [periplasm]. D-carnitine transport via diffusion (extracellular to periplasm), encoded by DIPFPMMO_04012 or DIPFPMMO_00323 or DIPFPMMO_02836 or DIPFPMMO_03553.
- cellobiose [extracellular space] ⇌ cellobiose [periplasm]. Cellobiose transport via diffusion (extracellular to periplasm), encoded by DIPFPMMO_02836 or DIPFPMMO_04012 or DIPFPMMO_03553 or DIPFPMMO_00323.
- 7H-purine-2,6,8-triol [extracellular space] ⇌ 7H-purine-2,6,8-triol [periplasm]. uric acid transport, encoded by DIPFPMMO_00323 or DIPFPMMO_02836 or DIPFPMMO_03553 or DIPFPMMO_04012.
- fluoride [periplasm] ⇌ fluoride [extracellular space]. Fluoride transport via diffusion, encoded by DIPFPMMO_02836 or DIPFPMMO_03553 or DIPFPMMO_00323 or DIPFPMMO_04012.
- L-cystine [extracellular space] ⇌ L-cystine [periplasm]. L cystine transport via diffusion extracellular to periplasm, encoded by DIPFPMMO_03553 or DIPFPMMO_02836 or DIPFPMMO_04012 or DIPFPMMO_00323.
- (-)-quinic acid [extracellular space] ⇌ (-)-quinic acid [periplasm]. Quinate transport via diffusion (extracellular to periplasm), encoded by DIPFPMMO_00323 or DIPFPMMO_04012 or DIPFPMMO_02836 or DIPFPMMO_03553.